One subsystem of C3R12 (sirno/niche_expansion_data), a genome-scale metabolic model of an organism or community that the file does not name: 21 reactions and 34 genes.
The model file names no subsystems; reactions are grouped by the subsystem or pathway that their identifiers have in BiGG, VMH, KEGG or MetaCyc, so a group may be only a fragment of its pathway.

reaction | equation | compartment | EC | gene rule | PMID
Enolase | D-Glycerate 2-phosphate <-> H2O + Phosphoenolpyruvate | cytosol | 4.2.1.11 | SEED_fig_6666666_304729_peg_1139 | -
Pyruvate kinase | ADP + H+ + Phosphoenolpyruvate -> ATP + Pyruvate | cytosol | 2.7.1.40 | SEED_fig_6666666_304729_peg_171 or SEED_fig_6666666_304729_peg_629 or SEED_fig_6666666_304729_peg_641 | -
Pyruvate dehydrogenase | CoA + NAD+ + Pyruvate -> Acetyl-CoA + CO2 + NADH | cytosol | 2.3.1.12 | SEED_fig_6666666_304729_peg_1667 or SEED_fig_6666666_304729_peg_2944 or (SEED_fig_6666666_304729_peg_1667 and SEED_fig_6666666_304729_peg_1668) or (SEED_fig_6666666_304729_peg_3867 and SEED_fig_6666666_304729_peg_3869) or (SEED_fig_6666666_304729_peg_3867 and SEED_fig_6666666_304729_peg_3868 and SEED_fig_6666666_304729_peg_3869) | -
Phosphoenolpyruvate synthase | ATP + H2O + Pyruvate -> AMP + 2 H+ + Phosphoenolpyruvate + Phosphate | cytosol | 2.7.9.2 | SEED_fig_6666666_304729_peg_1820 or SEED_fig_6666666_304729_peg_2604 | -
Phosphoglycerate mutase | D-Glycerate 2-phosphate <-> 3-Phospho-D-glycerate | cytosol | 5.4.2.12 | SEED_fig_6666666_304729_peg_1919 or SEED_fig_6666666_304729_peg_3145 | -
Phosphoglycerate kinase | 3-Phospho-D-glycerate + ATP <-> 3-Phospho-D-glyceroyl phosphate + ADP | cytosol | 2.7.2.3 | SEED_fig_6666666_304729_peg_1104 | -
Glyceraldehyde-3-phosphate dehydrogenase | Glyceraldehyde 3-phosphate + NAD+ + Phosphate <-> 3-Phospho-D-glyceroyl phosphate + H+ + NADH | cytosol | 1.2.1.59 | SEED_fig_6666666_304729_peg_1724 or SEED_fig_6666666_304729_peg_2856 or SEED_fig_6666666_304729_peg_813 | -
Glyceraldehyde-3-phosphate dehydrogenase (NAD(P)+) (phosphorylating) | 3-Phospho-D-glyceroyl phosphate + H+ + NADPH -> Glyceraldehyde 3-phosphate + NADP+ + Phosphate | cytosol | 1.2.1.59 | SEED_fig_6666666_304729_peg_813 | -
Fructose-bisphosphate aldolase | D-Fructose 1,6-bisphosphate <-> Dihydroxyacetone phosphate + Glyceraldehyde 3-phosphate | cytosol | 4.1.2.13 | SEED_fig_6666666_304729_peg_1105 | -
Triose-phosphate isomerase | Dihydroxyacetone phosphate <-> Glyceraldehyde 3-phosphate | cytosol | 5.3.1.1 | SEED_fig_6666666_304729_peg_2512 | -
Fructose-bisphosphatase | D-Fructose 1,6-bisphosphate + H2O -> D-Fructose 6-phosphate + Phosphate | cytosol | 3.1.3.11 | SEED_fig_6666666_304729_peg_2517 or SEED_fig_6666666_304729_peg_3021 | -
Phosphofructokinase | ATP + D-Fructose 6-phosphate -> ADP + D-Fructose 1,6-bisphosphate + H+ | cytosol | 2.7.1.11 | SEED_fig_6666666_304729_peg_3140 | -
Glucose-6-phosphate isomerase | D-Glucose 6-phosphate <-> D-Fructose 6-phosphate | cytosol | 5.3.1.9 | SEED_fig_6666666_304729_peg_1314 | -
Glucose-6-phosphate phosphatase | D-Glucose 6-phosphate + H2O -> D-Glucose + Phosphate | cytosol | 3.1.3.9 | SEED_fig_6666666_304729_peg_1690 | -
Hexokinase (D-glucose:ATP) | ATP + D-Glucose -> ADP + D-Glucose 6-phosphate + H+ | cytosol | 2.7.1.2 | SEED_fig_6666666_304729_peg_499 or SEED_fig_6666666_304729_peg_642 | -
1,4-alpha-glucan branching enzyme (glycogen -> bglycogen) | Glycogen -> Branching glycogen | cytosol | 2.4.1.18 | SEED_fig_6666666_304729_peg_2370 | -
Glycogen phosphorylase | Branching glycogen + Phosphate -> D-Glucose 1-phosphate | cytosol | 2.4.1.1 | SEED_fig_6666666_304729_peg_2372 | -
Glucose-1-phosphate adenylyltransferase | ATP + D-Glucose 1-phosphate + H+ -> ADPglucose + Diphosphate | cytosol | 2.7.7.27 | SEED_fig_6666666_304729_peg_3435 | -
Glycogen synthase (ADPGlc) | ADPglucose -> ADP + Glycogen + H+ | cytosol | 2.4.1.21 | SEED_fig_6666666_304729_peg_1453 or SEED_fig_6666666_304729_peg_3434 | -
Glycogen phosphorylase | Glycogen + Phosphate -> D-Glucose 1-phosphate | cytosol | - | SEED_fig_6666666_304729_peg_2370 or SEED_fig_6666666_304729_peg_2372 or SEED_fig_6666666_304729_peg_2408 | -
Glycogen debranching enzyme (bglycogen -> glycogen) | Branching glycogen -> Glycogen | cytosol | 2.4.1.18 | SEED_fig_6666666_304729_peg_2412 | -

Subsystem: Glycolysis / Gluconeogenesis